Pathway: Metabolic pathways - Polynucleobacter sp. SHI2 (part 5 of 6)
KEGG pathway poly01100
Organism: Polynucleobacter sp. SHI2 (Prokaryotes > Bacteria > Betaproteobacteria > Polynucleobacter)
The steps and any description are KEGG's general ones. This genome's genes are matched to them by orthology.

## Further reactions
  Sulfite <=> Hydrogen sulfide. Hydrogen sulfide + 3 NADP+ + 3 H2O <=> Sulfite + 3 NADPH + 3 H+ (R00858, EC 1.8.1.2). Catalysed by sulfite reductase (NADPH) hemoprotein beta-component: cysI (PSHI2_05490).
  2-Oxo-2,3-dihydrofuran-5-acetate <=> 3-Oxoadipate. 2-Oxo-2,3-dihydrofuran-5-acetate + H2O <=> 3-Oxoadipate (R02991, EC 3.1.1.24). Catalysed by 3-oxoadipate enol-lactonase: PSHI2_03890, pcaD_1 (PSHI2_08400), pcaD_2 (PSHI2_13180).
  1-Acyl-sn-glycerol 3-phosphate <=> Phosphatidate. Phosphatidate + CoA <=> 1-Acyl-sn-glycerol 3-phosphate + Acyl-CoA (R02241, EC 2.3.1.51). Catalysed by 1-acyl-sn-glycerol-3-phosphate acyltransferase: PSHI2_06980, PSHI2_21570.
  (S)-1-Pyrroline-5-carboxylate <=> L-Proline. L-Proline + NAD+ <=> (S)-1-Pyrroline-5-carboxylate + NADH + H+ (R01248, EC 1.5.1.2). Catalysed by pyrroline-5-carboxylate reductase: proC.
  Succinate semialdehyde <=> Succinate. Succinate semialdehyde + NAD+ + H2O <=> Succinate + NADH + H+ (R00713, EC 1.2.1.16). Catalysed by succinate-semialdehyde dehydrogenase / glutarate-semialdehyde dehydrogenase: gabD_1, gabD_2.
  Succinate semialdehyde <=> Succinate. Succinate semialdehyde + NADP+ + H2O <=> Succinate + NADPH + H+ (R00714, EC 1.2.1.16, 1.2.1.79). Catalysed by succinate-semialdehyde dehydrogenase / glutarate-semialdehyde dehydrogenase: gabD_1, gabD_2.
  Prephenate <=> L-Arogenate. Oxaloacetate + L-Arogenate <=> L-Aspartate + Prephenate (R01731, EC 2.6.1.57). Catalysed by aromatic-amino-acid transaminase: aspC.
  4,5-Dihydroxyphthalate <=> 3,4-Dihydroxybenzoate. 4,5-Dihydroxyphthalate <=> 3,4-Dihydroxybenzoate + CO2 (R01635, EC 4.1.1.55). Catalysed by 4,5-dihydroxyphthalate decarboxylase: PSHI2_03600, PSHI2_03950.
  L-Arogenate <=> L-Phenylalanine. L-Arogenate <=> L-Phenylalanine + H2O + CO2 (R00691, EC 4.2.1.51). Catalysed by chorismate mutase / prephenate dehydratase: PSHI2_15020.
  D-Glucose 1-phosphate <=> D-Glucose 6-phosphate (R08639, EC 5.4.2.2). Catalysed by phosphomannomutase / phosphoglucomutase: pgm.
  Hexadecanoic acid <=> Palmitoyl-CoA. ATP + Hexadecanoic acid + CoA <=> AMP + Palmitoyl-CoA + Diphosphate (R01280, EC 6.2.1.3). Catalysed by long-chain-fatty-acid---CoA ligase: fadD (PSHI2_16340).
  Ubiquinone + NADH + H+ => Ubiquinol + NAD+. Ubiquinone + NADH + H+ + 4 H+ <=> Ubiquinol + NAD+ + 4 H+ (R11945, EC 7.1.1.2). Catalysed by NADH-quinone oxidoreductase subunit A: nuoA (PSHI2_06450); NADH-quinone oxidoreductase subunit B: nuoB1 (PSHI2_06460); NADH-quinone oxidoreductase subunit C: nuoC (PSHI2_06470); NADH-quinone oxidoreductase subunit D: nuoD (PSHI2_06480); NADH-quinone oxidoreductase subunit E: nuoE (PSHI2_06490); NADH-quinone oxidoreductase subunit F: nuoF (PSHI2_06500); NADH-quinone oxidoreductase subunit G: PSHI2_06510; NADH-quinone oxidoreductase subunit H: nuoH (PSHI2_06520); NADH-quinone oxidoreductase subunit I: nuoI (PSHI2_06530); NADH-quinone oxidoreductase subunit J: nuoJ (PSHI2_06540); NADH-quinone oxidoreductase subunit K: nuoK (PSHI2_06550); NADH-quinone oxidoreductase subunit L: nuoL (PSHI2_06560); NADH-quinone oxidoreductase subunit M: nuoM (PSHI2_06570); NADH-quinone oxidoreductase subunit N: nuoN (PSHI2_06580).
  D-Ribose 5-phosphate <=> 5-Phospho-alpha-D-ribose 1-diphosphate. ATP + D-Ribose 5-phosphate <=> AMP + 5-Phospho-alpha-D-ribose 1-diphosphate (R01049, EC 2.7.6.1). Catalysed by ribose-phosphate pyrophosphokinase: prsA (PSHI2_22120).
  Thiosulfate <=> Sulfate. Thiosulfate + 5 H2O + 8 Ferricytochrome c <=> 2 Sulfate + 8 Ferrocytochrome c + 10 H+ (R10151). Catalysed by L-cysteine S-thiosulfotransferase: PSHI2_07910, PSHI2_18910; L-cysteine S-thiosulfotransferase: PSHI2_07880, PSHI2_18900; S-sulfosulfanyl-L-cysteine sulfohydrolase: soxB (PSHI2_18890); sulfur-oxidizing protein SoxZ: soxZ_1 (PSHI2_07900), soxZ_2 (PSHI2_18920).
  Anthranilate <=> Catechol. Anthranilate + Oxygen + NADH + H+ <=> Catechol + Ammonia + CO2 + NAD+ (R00823, EC 1.14.12.1). Catalysed by anthranilate 1,2-dioxygenase large subunit: PSHI2_04840; anthranilate 1,2-dioxygenase small subunit: PSHI2_04850.
  Anthranilate <=> Catechol. Anthranilate + Oxygen + NADPH + H+ <=> Catechol + Ammonia + CO2 + NADP+ (R00825, EC 1.14.12.1). Catalysed by anthranilate 1,2-dioxygenase large subunit: PSHI2_04840; anthranilate 1,2-dioxygenase small subunit: PSHI2_04850.
  Salicylate <=> 2,5-Dihydroxybenzoate. Salicylate + NADH + Oxygen + H+ <=> 2,5-Dihydroxybenzoate + NAD+ + H2O (R07709, EC 1.14.13.172). Catalysed by naphthalene 1,2-dioxygenase ferredoxin component: ndoA; salicylate 5-hydroxylase large subunit: PSHI2_07660, PSHI2_13350; salicylate 5-hydroxylase small subunit: PSHI2_07670, PSHI2_13360.
  Salicylate <=> 2,5-Dihydroxybenzoate. Salicylate + NADPH + Oxygen + H+ <=> 2,5-Dihydroxybenzoate + NADP+ + H2O (R07710, EC 1.14.13.172). Catalysed by naphthalene 1,2-dioxygenase ferredoxin component: ndoA; salicylate 5-hydroxylase large subunit: PSHI2_07660, PSHI2_13350; salicylate 5-hydroxylase small subunit: PSHI2_07670, PSHI2_13360.
  Hydrogen sulfide <=> Sulfur. Hydrogen sulfide + 2 Ferricytochrome c <=> Sulfur + 2 Ferrocytochrome c + 2 H+ (R09499, EC 1.8.2.3). Catalysed by sulfide dehydrogenase [flavocytochrome c] flavoprotein chain: fccB-2 (PSHI2_11010).
  2-Oxoadipate <=> Glutaryl-CoA. 2-Oxoadipate + CoA + NAD+ <=> Glutaryl-CoA + CO2 + NADH + H+ (R01933, EC 1.2.1.-). Catalysed by dihydrolipoyl dehydrogenase: PSHI2_10240, odhL; 2-oxoglutarate dehydrogenase E2 component (dihydrolipoamide succinyltransferase): sucB.
  Malonyl-[acyl-carrier protein] + Hexadecanoyl-[acp] <=> 3-Oxostearoyl-[acp]. Hexadecanoyl-[acp] + Malonyl-[acyl-carrier protein] <=> 3-Oxostearoyl-[acp] + Acyl-carrier protein + CO2 (R07762, EC 2.3.1.179). Catalysed by 3-oxoacyl-[acyl-carrier-protein] synthase II: fabF.
  3-Oxostearoyl-[acp] <=> (3R)-3-Hydroxyoctadecanoyl-[acyl-carrier protein]. 3-Oxostearoyl-[acp] + NADPH + H+ <=> (3R)-3-Hydroxyoctadecanoyl-[acyl-carrier protein] + NADP+ (R07763, EC 1.1.1.100). Catalysed by 3-oxoacyl-[acyl-carrier protein] reductase: PSHI2_02790, PSHI2_06290, PSHI2_10950, fabG.
  (3R)-3-Hydroxyoctadecanoyl-[acyl-carrier protein] <=> (2E)-Octadecenoyl-[acp]. (3R)-3-Hydroxyoctadecanoyl-[acyl-carrier protein] <=> (2E)-Octadecenoyl-[acp] + H2O (R07764, EC 2.3.1.-, 4.2.1.-). Catalysed by 3-hydroxyacyl-[acyl-carrier-protein] dehydratase: fabZ.
  (2E)-Octadecenoyl-[acp] <=> Octadecanoyl-[acyl-carrier protein]. (2E)-Octadecenoyl-[acp] + NADH + H+ <=> Octadecanoyl-[acyl-carrier protein] + NAD+ (R07765, EC 1.3.1.9). Catalysed by enoyl-[acyl-carrier protein] reductase I: fabI, PSHI2_16640.
  CoA <=> Acyl-carrier protein. CoA + Apo-[acyl-carrier protein] <=> Adenosine 3',5'-bisphosphate + Acyl-carrier protein (R01625, EC 2.7.8.7). Catalysed by holo-[acyl-carrier protein] synthase: acpS (PSHI2_14330).
  Acetyl-CoA <=> Malonyl-CoA. Malonyl-CoA <=> Acetyl-CoA + CO2 (R00233, EC 4.1.1.9). Catalysed by malonyl-CoA decarboxylase: PSHI2_05610.
  Butanoyl-CoA <=> Acetoacetyl-CoA. Butanoyl-CoA + Acetoacetate <=> Butanoic acid + Acetoacetyl-CoA (R01365, EC 2.8.3.9). Catalysed by acetate CoA/acetoacetate CoA-transferase alpha subunit: PSHI2_16600; acetate CoA/acetoacetate CoA-transferase beta subunit: PSHI2_16590.
  Acetoacetyl-CoA <=> Acetoacetate. Succinyl-CoA + Acetoacetate <=> Succinate + Acetoacetyl-CoA (R00410, EC 2.8.3.5). Catalysed by 3-oxoacid CoA-transferase subunit A: PSHI2_15810; 3-oxoacid CoA-transferase subunit B: PSHI2_15800.
  Acetoacetyl-CoA <=> Acetoacetate. Acetoacetyl-CoA + Acetate <=> Acetoacetate + Acetyl-CoA (R01359, EC 2.8.3.8). Catalysed by acetate CoA/acetoacetate CoA-transferase alpha subunit: PSHI2_16600; acetate CoA/acetoacetate CoA-transferase beta subunit: PSHI2_16590.
  Acetoacetyl-CoA <=> (S)-3-Hydroxybutanoyl-CoA. (S)-3-Hydroxybutanoyl-CoA + NADP+ <=> Acetoacetyl-CoA + NADPH + H+ (R01976, EC 1.1.1.157). Catalysed by 3-hydroxybutyryl-CoA dehydrogenase: PSHI2_11260, paaH, hbdA, PSHI2_17870.
  (R)-3-Hydroxybutanoyl-CoA <=> Poly-beta-hydroxybutyrate. n (R)-3-Hydroxybutanoyl-CoA <=> Poly-beta-hydroxybutyrate + n CoA (R04254, EC 2.3.1.304). Catalysed by poly[(R)-3-hydroxyalkanoate] polymerase subunit PhaC: phbC (PSHI2_11630).
  Poly-beta-hydroxybutyrate <=> (R)-3-((R)-3-Hydroxybutanoyloxy)butanoate. Poly-beta-hydroxybutyrate + H2O <=> Poly[(R)-3-hydroxybutanoate]x + (R)-3-((R)-3-Hydroxybutanoyloxy)butanoate (R05118, EC 3.1.1.75). Catalysed by poly(3-hydroxybutyrate) depolymerase: phaZ (PSHI2_08690).
  Propanoyl-CoA <=> 2-Methylacetoacetyl-CoA. Propanoyl-CoA + Acetyl-CoA <=> CoA + 2-Methylacetoacetyl-CoA (R00927, EC 2.3.1.16). Catalysed by acetyl-CoA acyltransferase: PSHI2_12080.
  2,5-Dichloro-4-oxohex-2-enedioate <=> 2,5-Dichloro-carboxymethylenebut-2-en-4-olide. 2,5-Dichloro-carboxymethylenebut-2-en-4-olide + H2O <=> 2,5-Dichloro-4-oxohex-2-enedioate (R06835, EC 3.1.1.45). Catalysed by carboxymethylenebutenolidase: PSHI2_01980, PSHI2_09420.
  L-Glutamate <=> L-Glutamine. L-Glutamine + H2O <=> L-Glutamate + Ammonia (R00256, EC 6.3.5.5). Catalysed by carbamoyl-phosphate synthase large subunit: carB; carbamoyl-phosphate synthase small subunit: carA.
  L-Glutamate <=> D-Glutamate (R00260, EC 5.1.1.3). Catalysed by glutamate racemase: murI (PSHI2_14070).
  2-Oxoglutarate <=> L-Glutamate. 2 L-Glutamate + NADP+ <=> L-Glutamine + 2-Oxoglutarate + NADPH + H+ (R00114, EC 1.4.1.13). Catalysed by glutamate synthase (NADPH) large chain: gltB; glutamate synthase (NADPH) small chain: gltD.
  Glyoxylate <=> Glycolate. Glycolate + NADP+ <=> Glyoxylate + NADPH + H+ (R00465, EC 1.1.1.79). Catalysed by glyoxylate/hydroxypyruvate/2-ketogluconate reductase: PSHI2_14590.
  Glyoxylate <=> Glycolate. Glycolate + Acceptor <=> Glyoxylate + Reduced acceptor (R00476, EC 1.1.99.14). Catalysed by glycolate dehydrogenase FAD-linked subunit: glcD; glycolate dehydrogenase FAD-binding subunit: glcE; glycolate dehydrogenase iron-sulfur subunit: glcF.
  Pyruvate <=> (S)-Lactate. (S)-Lactate + 2 Ferricytochrome c <=> Pyruvate + 2 Ferrocytochrome c + 2 H+ (R00196, EC 1.1.2.3). Catalysed by L-lactate dehydrogenase (cytochrome): lldA (PSHI2_20820).
  Acetate <=> Acetyl adenylate. ATP + Acetate <=> Diphosphate + Acetyl adenylate (R00316, EC 6.2.1.1). Catalysed by acetyl-CoA synthetase: acsA.
  Acetyl adenylate <=> Acetyl-CoA. Acetyl adenylate + CoA <=> AMP + Acetyl-CoA (R00236, EC 6.2.1.1). Catalysed by acetyl-CoA synthetase: acsA.
  Pyruvate <=> Acetyl-CoA. Pyruvate + CoA + NAD+ <=> Acetyl-CoA + CO2 + NADH + H+ (R00209, EC 1.2.1.104). Catalysed by pyruvate dehydrogenase E1 component: aceE (PSHI2_10220); dihydrolipoyl dehydrogenase: PSHI2_10240, odhL; pyruvate dehydrogenase E2 component (dihydrolipoyllysine-residue acetyltransferase): pdhB (PSHI2_10230).
  Pyruvate <=> L-Cysteine. L-Cysteine + H2O <=> Hydrogen sulfide + Pyruvate + Ammonia (R00782, EC 4.4.1.13). Catalysed by cysteine-S-conjugate beta-lyase: PSHI2_16660.
  L-Cystine <=> Thiocysteine. L-Cystine + H2O <=> Pyruvate + Ammonia + Thiocysteine (R02408, EC 4.4.1.13). Catalysed by cysteine-S-conjugate beta-lyase: PSHI2_16660.
  D-Alanine <=> D-Alanyl-D-alanine. ATP + 2 D-Alanine <=> ADP + Orthophosphate + D-Alanyl-D-alanine (R01150, EC 6.3.2.4). Catalysed by D-alanine-D-alanine ligase: ddlB (PSHI2_01830).
  Pyruvate <=> Mercaptopyruvate. Mercaptopyruvate + Thioredoxin <=> Hydrogen sulfide + Pyruvate + Thioredoxin disulfide (R03105, EC 2.8.1.2). Catalysed by thiosulfate/3-mercaptopyruvate sulfurtransferase: PSHI2_21140.
  L-Cysteine + [Enzyme]-cysteine <=> [Enzyme]-S-sulfanylcysteine. [Enzyme]-cysteine + L-Cysteine <=> [Enzyme]-S-sulfanylcysteine + L-Alanine (R07460, EC 2.8.1.7). Catalysed by cysteine desulfurase: iscS (PSHI2_08730).
  Phosphoenolpyruvate <=> Pyruvate. Nucleoside triphosphate + Pyruvate <=> NDP + Phosphoenolpyruvate (R02320, EC 2.7.1.40). Catalysed by pyruvate kinase: pyk.
  Oxaloacetate <=> L-Aspartate. L-Aspartate + H2O + Oxygen <=> Oxaloacetate + Ammonia + Hydrogen peroxide (R00357, EC 1.4.3.16). Catalysed by L-aspartate oxidase: nadB.
  Glyoxylate <=> Glycolate. Glycolate + NAD+ <=> Glyoxylate + NADH + H+ (R00717, EC 1.1.1.26). Catalysed by glyoxylate reductase: PSHI2_15550.
  2-Oxoglutarate <=> Succinyl-CoA. 2-Oxoglutarate + CoA + NAD+ <=> Succinyl-CoA + CO2 + NADH + H+ (R08549, EC 1.2.1.105). Catalysed by 2-oxoglutarate dehydrogenase E1 component: sucA; dihydrolipoyl dehydrogenase: PSHI2_10240, odhL; 2-oxoglutarate dehydrogenase E2 component (dihydrolipoamide succinyltransferase): sucB.
  (3S)-Citramalyl-CoA <=> (S)-2-Methylmalate. Succinyl-CoA + (S)-2-Methylmalate <=> Succinate + (3S)-Citramalyl-CoA (R03154, EC 2.8.3.22). Catalysed by itaconate CoA-transferase: PSHI2_04140.
  4-Hydroxybutanoic acid <=> Succinate semialdehyde. 4-Hydroxybutanoic acid + NAD+ <=> Succinate semialdehyde + NADH + H+ (R01644, EC 1.1.1.61). Catalysed by 4-hydroxybutyrate dehydrogenase: PSHI2_13050.
  2-Methylpropanoyl-CoA <=> 2-Methylprop-2-enoyl-CoA. 2-Methylpropanoyl-CoA + Acceptor <=> 2-Methylprop-2-enoyl-CoA + Reduced acceptor (R02661, EC 1.3.8.7). Catalysed by acyl-CoA dehydrogenase: PSHI2_04150, PSHI2_12960.
  2-Methylprop-2-enoyl-CoA <=> (S)-3-Hydroxyisobutyryl-CoA. 2-Methylprop-2-enoyl-CoA + H2O <=> (S)-3-Hydroxyisobutyryl-CoA (R04224, EC 4.2.1.17). Catalysed by enoyl-CoA hydratase: PSHI2_09960.
  (S)-3-Hydroxyisobutyrate <=> (S)-Methylmalonate semialdehyde. (S)-3-Hydroxyisobutyrate + NAD+ <=> (S)-Methylmalonate semialdehyde + NADH + H+ (R05066, EC 1.1.1.31). Catalysed by 3-hydroxyisobutyrate dehydrogenase: PSHI2_13230, PSHI2_16890.
  (S)-Methylmalonate semialdehyde <=> Propanoyl-CoA. (S)-Methylmalonate semialdehyde + CoA + NAD+ <=> Propanoyl-CoA + CO2 + NADH + H+ (R00935, EC 1.2.1.27). Catalysed by malonate-semialdehyde dehydrogenase (acetylating) / methylmalonate-semialdehyde dehydrogenase: mmsA-1.
  2-Phenylacetamide <=> Phenylacetic acid. 2-Phenylacetamide + H2O <=> Phenylacetic acid + Ammonia (R02540, EC 3.5.1.4). Catalysed by amidase: PSHI2_03530, PSHI2_13140.
  2,5-Dihydroxybenzoate <=> Maleylpyruvate. 2,5-Dihydroxybenzoate + Oxygen <=> Maleylpyruvate (R02656, EC 1.13.11.4). Catalysed by gentisate 1,2-dioxygenase: PSHI2_04040, PSHI2_16820.
  Maleylpyruvate <=> 3-Fumarylpyruvate (R03868, EC 5.2.1.4). Catalysed by maleylpyruvate isomerase: PSHI2_16810.
  3-Fumarylpyruvate <=> Fumarate + Pyruvate. 3-Fumarylpyruvate + H2O <=> Fumarate + Pyruvate (R01085, EC 3.7.1.20). Catalysed by fumarylpyruvate hydrolase: PSHI2_13030, PSHI2_18870.
  L-Phenylalanine <=> 2-Phenylacetamide. L-Phenylalanine + Oxygen <=> 2-Phenylacetamide + CO2 (R00698, EC 1.11.1.21). Catalysed by catalase-peroxidase: katG (PSHI2_23710).
  4-Coumaryl alcohol <=> p-Hydroxyphenyl lignin (R04007, EC 1.11.1.21). Catalysed by catalase-peroxidase: katG.
  Coniferyl alcohol <=> Guaiacyl lignin (R02596, EC 1.11.1.21). Catalysed by catalase-peroxidase: katG.
  Sinapyl alcohol <=> Syringyl lignin (R03919, EC 1.11.1.21). Catalysed by catalase-peroxidase: katG.
  Itaconate <=> Itaconyl-CoA. ATP + Itaconate + CoA <=> ADP + Orthophosphate + Itaconyl-CoA (R02404, EC 6.2.1.5). Catalysed by succinyl-CoA synthetase alpha subunit: sucD; succinyl-CoA synthetase beta subunit: sucC.
  Itaconate <=> Itaconyl-CoA. Succinyl-CoA + Itaconate <=> Succinate + Itaconyl-CoA (R02407, EC 2.8.3.-). Catalysed by itaconate CoA-transferase: PSHI2_04140.
  GTP <=> Guanosine 3'-diphosphate 5'-triphosphate. ATP + GTP <=> AMP + Guanosine 3'-diphosphate 5'-triphosphate (R00429, EC 2.7.6.5). Catalysed by GTP pyrophosphokinase: relA (PSHI2_15770); GTP diphosphokinase / guanosine-3',5'-bis(diphosphate) 3'-diphosphatase: PSHI2_16490.
  Guanosine 3'-diphosphate 5'-triphosphate <=> Guanosine 3',5'-bis(diphosphate). Guanosine 3'-diphosphate 5'-triphosphate + H2O <=> Guanosine 3',5'-bis(diphosphate) + Orthophosphate (R03409, EC 3.6.1.11, 3.6.1.40). Catalysed by exopolyphosphatase / guanosine-5'-triphosphate,3'-diphosphate pyrophosphatase: ppx (PSHI2_06930).
  Guanosine 3',5'-bis(diphosphate) <=> GDP. Guanosine 3',5'-bis(diphosphate) + H2O <=> GDP + Diphosphate (R00336, EC 3.1.7.2). Catalysed by GTP diphosphokinase / guanosine-3',5'-bis(diphosphate) 3'-diphosphatase: PSHI2_16490.
  GDP <=> GTP. GTP + Pyruvate <=> GDP + Phosphoenolpyruvate (R00430, EC 2.7.1.40). Catalysed by pyruvate kinase: pyk.
  Xanthosine 5'-phosphate <=> Xanthosine. Xanthosine 5'-phosphate + H2O <=> Xanthosine + Orthophosphate (R02719, EC 3.1.3.5). Catalysed by 5'-nucleotidase: PSHI2_21930; 5'/3'-nucleotidase: surE.
  Xanthosine <=> Xanthine. Xanthosine + Orthophosphate <=> Xanthine + alpha-D-Ribose 1-phosphate (R02297, EC 2.4.2.1). Catalysed by purine/pyrimidine-nucleoside phosphorylase: PSHI2_20170.
  dGTP <=> dGMP. dGTP + H2O <=> dGMP + Diphosphate (R01855, EC 3.6.1.-). Catalysed by XTP/dITP diphosphohydrolase: PSHI2_16540.
  dGTP <=> Deoxyguanosine. dGTP + H2O <=> Deoxyguanosine + Triphosphate (R01856, EC 3.1.5.1). Catalysed by dGTPase: PSHI2_00890.
  Deoxyguanosine <=> dGMP. dGMP + H2O <=> Deoxyguanosine + Orthophosphate (R01968, EC 3.1.3.5). Catalysed by 5'-nucleotidase: PSHI2_21930; 5'/3'-nucleotidase: surE.
  Dihydrofolate <=> Folate. Dihydrofolate + NAD+ <=> Folate + NADH + H+ (R02235, EC 1.5.1.3). Catalysed by dihydrofolate reductase: folA.
  Folate <=> Tetrahydrofolate. Tetrahydrofolate + 2 NAD+ <=> Folate + 2 NADH + 2 H+ (R00937, EC 1.5.1.3). Catalysed by dihydrofolate reductase: folA.
  Tetrahydrofolate <=> 10-Formyltetrahydrofolate. 10-Formyltetrahydrofolate + H2O <=> Formate + Tetrahydrofolate (R00944, EC 3.5.1.10). Catalysed by formyltetrahydrofolate deformylase: purU (PSHI2_12970).
  Folinic acid <=> 5,10-Methenyltetrahydrofolate. ATP + Folinic acid + H+ <=> ADP + Orthophosphate + 5,10-Methenyltetrahydrofolate (R02301, EC 6.3.3.2). Catalysed by 5-formyltetrahydrofolate cyclo-ligase: PSHI2_22930.
  Tetrahydrofolate <=> 10-Formyltetrahydrofolate. L-Methionyl-tRNA + 10-Formyltetrahydrofolate <=> Tetrahydrofolate + N-Formylmethionyl-tRNA (R03940, EC 2.1.2.9). Catalysed by methionyl-tRNA formyltransferase: PSHI2_08460, fmt (PSHI2_24340).
  Tetrahydrofolate <=> 5,10-Methenyltetrahydrofolate. 5'-Phosphoribosylglycinamide + 5,10-Methenyltetrahydrofolate + H2O <=> 5'-Phosphoribosyl-N-formylglycinamide + Tetrahydrofolate (R04326, EC 2.1.2.2). Catalysed by phosphoribosylglycinamide formyltransferase 1: purN.
  Folate <=> Tetrahydrofolate. Tetrahydrofolate + 2 NADP+ <=> Folate + 2 NADPH + 2 H+ (R00940, EC 1.5.1.3). Catalysed by dihydrofolate reductase: folA.
  Dihydrofolate <=> Folate. Dihydrofolate + NADP+ <=> Folate + NADPH + H+ (R02236, EC 1.5.1.3). Catalysed by dihydrofolate reductase: folA.
  Thiosulfate <=> Sulfite. Thiosulfate + Cyanide ion <=> Sulfite + Thiocyanate (R01931, EC 2.8.1.1). Catalysed by thiosulfate/3-mercaptopyruvate sulfurtransferase: PSHI2_21140.
  P1,P4-Bis(5'-adenosyl)tetraphosphate <=> ADP. P1,P4-Bis(5'-adenosyl)tetraphosphate + H2O <=> 2 ADP (R00125, EC 3.6.1.41). Catalysed by bis(5'-nucleosyl)-tetraphosphatase (symmetrical): apaH (PSHI2_02620).
  AMP <=> Adenosine. ATP + Adenosine <=> ADP + AMP (R00185, EC 2.7.1.20). Catalysed by adenosine kinase: PSHI2_02210.
  Adenosine <=> Adenine. Adenosine + Orthophosphate <=> Adenine + alpha-D-Ribose 1-phosphate (R01561, EC 2.4.2.1). Catalysed by purine-nucleoside/S-methyl-5'-thioadenosine phosphorylase / adenosine deaminase: PSHI2_11620; purine/pyrimidine-nucleoside phosphorylase: PSHI2_20170.
  dATP <=> dADP. dATP + Pyruvate <=> dADP + Phosphoenolpyruvate (R01138, EC 2.7.1.40). Catalysed by pyruvate kinase: pyk.
  dADP <=> dAMP. ATP + dAMP <=> ADP + dADP (R01547, EC 2.7.4.3). Catalysed by adenylate kinase: adK.
  dAMP <=> Deoxyadenosine. dAMP + H2O <=> Deoxyadenosine + Orthophosphate (R02088, EC 3.1.3.5). Catalysed by 5'-nucleotidase: PSHI2_21930; 5'/3'-nucleotidase: surE.
  Cob(I)yrinate a,c diamide <=> Adenosyl cobyrinate a,c diamide. Cob(I)yrinate a,c diamide + ATP <=> Adenosyl cobyrinate a,c diamide + Triphosphate (R05220, EC 2.5.1.17). Catalysed by cob(I)alamin adenosyltransferase: PSHI2_20460.
  Phytyl diphosphate <=> Geranylgeranyl diphosphate. Geranylgeranyl diphosphate + 3 H+ + 3 NADPH <=> Phytyl diphosphate + 3 NADP+ (R02063, EC 1.3.1.83). Catalysed by geranylgeranyl diphosphate/geranylgeranyl-bacteriochlorophyllide a reductase: bchP (PSHI2_19040).
  all-trans-Neurosporene <=> Chloroxanthin. all-trans-Neurosporene + H2O <=> Chloroxanthin (R07532, EC 4.2.1.131). Catalysed by carotenoid 1,2-hydratase: PSHI2_19260.
  Chloroxanthin <=> 3,4-Dihydrospheroidene. Chloroxanthin + S-Adenosyl-L-methionine <=> 3,4-Dihydrospheroidene + S-Adenosyl-L-homocysteine (R07533, EC 2.1.1.210). Catalysed by demethylspheroidene O-methyltransferase: PSHI2_19390.
  Chloroxanthin <=> Demethylspheroidene (R07534, EC 1.3.99.27). Catalysed by 1-hydroxycarotenoid 3,4-desaturase: PSHI2_19250.
  Demethylspheroidene <=> Spheroidene. Demethylspheroidene + S-Adenosyl-L-methionine <=> Spheroidene + S-Adenosyl-L-homocysteine (R07535, EC 2.1.1.210). Catalysed by demethylspheroidene O-methyltransferase: PSHI2_19390.
  Spheroidene <=> Hydroxyspheroidene. Spheroidene + H2O <=> Hydroxyspheroidene (R07536, EC 4.2.1.131). Catalysed by carotenoid 1,2-hydratase: PSHI2_19260.
  Spheroidenone <=> Hydroxyspheroidenone. Spheroidenone + H2O <=> Hydroxyspheroidenone (R07539, EC 4.2.1.131). Catalysed by carotenoid 1,2-hydratase: PSHI2_19260.
  Dimethylallyl diphosphate <=> tRNA containing 6-isopentenyladenosine. Dimethylallyl diphosphate + tRNA adenine <=> Diphosphate + tRNA containing 6-isopentenyladenosine (R01122, EC 2.5.1.75). Catalysed by tRNA dimethylallyltransferase: miaA (PSHI2_20260).
  3-Methyl-2-oxobutanoic acid <=> L-Valine. L-Valine + Pyruvate <=> 3-Methyl-2-oxobutanoic acid + L-Alanine (R01215, EC 2.6.1.66). Catalysed by alanine-synthesizing transaminase: PSHI2_08520.
  D-Fructose 1-phosphate <=> Glycerone phosphate. D-Fructose 1-phosphate <=> Glycerone phosphate + D-Glyceraldehyde (R02568, EC 4.1.2.13). Catalysed by fructose-bisphosphate aldolase, class II: cbbA.
  D-Mannose <=> D-Mannose 6-phosphate. Protein N(pi)-phospho-L-histidine + D-Mannose <=> Protein histidine + D-Mannose 6-phosphate (R02630, EC 2.7.1.191). Catalysed by mannose PTS system EIIA component: PSHI2_22480.
  CMP <=> Cytidine. CMP + H2O <=> Cytidine + Orthophosphate (R00511, EC 3.1.3.5). Catalysed by 5'-nucleotidase: PSHI2_21930; 5'/3'-nucleotidase: surE.
  Barbiturate <=> 3-Oxo-3-ureidopropanoate. Barbiturate + H2O <=> 3-Oxo-3-ureidopropanoate (R02139, EC 3.5.2.1). Catalysed by barbiturase: PSHI2_04660.
  Cytidine <=> Cytosine. Cytidine + Orthophosphate <=> Cytosine + alpha-D-Ribose 1-phosphate (R02296, EC 2.4.2.2). Catalysed by purine/pyrimidine-nucleoside phosphorylase: PSHI2_20170.
  CDP <=> CMP. ATP + CMP <=> ADP + CDP (R00512, EC 2.7.4.25). Catalysed by CMP/dCMP kinase: cmk (PSHI2_14980).
  dCTP <=> dUTP. dCTP + H2O <=> dUTP + Ammonia (R02325, EC 3.5.4.13). Catalysed by dCTP deaminase: dcd (PSHI2_05870).
  dUDP <=> dUMP. ATP + dUMP <=> ADP + dUDP (R02098, EC 2.7.4.9). Catalysed by dTMP kinase: tmk.
  L-Serine <=> 5,10-Methylenetetrahydromethanopterin. L-Serine + 5,6,7,8-Tetrahydromethanopterin <=> 5,10-Methylenetetrahydromethanopterin + Glycine + H2O (R09099, EC 2.1.2.1). Catalysed by glycine hydroxymethyltransferase: glyA1.
  D-Glycerate <=> 2-Hydroxy-3-oxopropanoate. D-Glycerate + NAD+ <=> 2-Hydroxy-3-oxopropanoate + NADH + H+ (R01745, EC 1.1.1.60). Catalysed by 2-hydroxy-3-oxopropionate reductase: garR (PSHI2_17770).
  D-Glycerate <=> 2-Hydroxy-3-oxopropanoate. D-Glycerate + NADP+ <=> 2-Hydroxy-3-oxopropanoate + NADPH + H+ (R01747, EC 1.1.1.60). Catalysed by 2-hydroxy-3-oxopropionate reductase: garR.
  N-Acetyl-D-glucosamine <=> N-Acetyl-alpha-D-glucosamine 1-phosphate. N-Acetyl-D-glucosamine + ATP <=> N-Acetyl-alpha-D-glucosamine 1-phosphate + ADP (R08968, EC 2.7.1.162, 2.7.1.-). Catalysed by N-acetylmuramate 1-kinase: PSHI2_21620.
  Chitobiose <=> N-Acetyl-D-glucosamine. Chitobiose + H2O <=> 2 N-Acetyl-D-glucosamine (R00022, EC 3.2.1.52). Catalysed by beta-N-acetylhexosaminidase: nagZ (PSHI2_14320).
  Uroporphyrinogen I <=> Coproporphyrinogen I. Uroporphyrinogen I <=> Coproporphyrinogen I + 4 CO2 (R04972, EC 4.1.1.37). Catalysed by uroporphyrinogen decarboxylase: hemE_1, hemE_2.
  Protoporphyrin <=> Magnesium protoporphyrin. ATP + Protoporphyrin + Magnesium cation + H2O <=> ADP + Orthophosphate + Magnesium protoporphyrin + 2 H+ (R03877, EC 6.6.1.1). Catalysed by magnesium chelatase subunit H: bchH (PSHI2_19180); magnesium chelatase subunit D: PSHI2_19410; magnesium chelatase subunit I: PSHI2_19420.
  Magnesium protoporphyrin <=> Magnesium protoporphyrin monomethyl ester. S-Adenosyl-L-methionine + Magnesium protoporphyrin <=> S-Adenosyl-L-homocysteine + Magnesium protoporphyrin monomethyl ester (R04237, EC 2.1.1.11). Catalysed by magnesium-protoporphyrin O-methyltransferase: PSHI2_19160.
  Links NADPH + Magnesium protoporphyrin monomethyl ester and NADP+ + Divinylprotochlorophyllide. Magnesium protoporphyrin monomethyl ester + 3 NADPH + 3 H+ + 3 Oxygen <=> Divinylprotochlorophyllide + 3 NADP+ + 5 H2O (R10068, EC 1.14.13.81). Catalysed by magnesium-protoporphyrin IX monomethyl ester (oxidative) cyclase: acsF (PSHI2_19100).
  Chlorophyllide <=> Chlorophyll a. Chlorophyllide + Phytyl diphosphate <=> Chlorophyll a + Diphosphate (R06284, EC 2.5.1.62). Catalysed by chlorophyll/bacteriochlorophyll a synthase: PSHI2_19060.
  Protochlorophyllide <=> Chlorophyllide. Chlorophyllide + Oxidized ferredoxin + 2 ADP + 2 Orthophosphate <=> Protochlorophyllide + Reduced ferredoxin + 2 ATP + 2 H2O (R06282, EC 1.3.7.7). Catalysed by light-independent protochlorophyllide reductase subunit L: bchL (PSHI2_19170); light-independent protochlorophyllide reductase subunit N: bchN (PSHI2_19200); light-independent protochlorophyllide reductase subunit B: bchB (PSHI2_19190).
  Heme <=> Heme O. Heme + H2O + trans,trans-Farnesyl diphosphate <=> Heme O + Diphosphate (R07411, EC 2.5.1.141). Catalysed by heme o synthase: ctaB (PSHI2_22260).
  Heme O <=> Heme A. Heme O + H2O + 2 Acceptor <=> Heme A + 2 Reduced acceptor (R07412, EC 1.17.99.9). Catalysed by heme a synthase: PSHI2_22270.
  Hydroxyproline <=> L-1-Pyrroline-3-hydroxy-5-carboxylate. Hydroxyproline + NAD+ <=> L-1-Pyrroline-3-hydroxy-5-carboxylate + NADH + H+ (R03291, EC 1.5.1.2). Catalysed by pyrroline-5-carboxylate reductase: proC.
  Hydroxyproline <=> L-1-Pyrroline-3-hydroxy-5-carboxylate. Hydroxyproline + NADP+ <=> L-1-Pyrroline-3-hydroxy-5-carboxylate + NADPH + H+ (R03293, EC 1.5.1.2). Catalysed by pyrroline-5-carboxylate reductase: proC.
  alpha-D-Ribose 1-phosphate <=> D-Ribose 5-phosphate (R01057, EC 5.4.2.2). Catalysed by phosphomannomutase / phosphoglucomutase: pgm.
  UMP <=> Uridine. UMP + H2O <=> Uridine + Orthophosphate (R00963, EC 3.1.3.5). Catalysed by 5'-nucleotidase: PSHI2_21930; 5'/3'-nucleotidase: surE.
  UMP <=> Uracil. UMP + Diphosphate <=> Uracil + 5-Phospho-alpha-D-ribose 1-diphosphate (R00966, EC 2.4.2.9). Catalysed by pyrimidine operon attenuation protein / uracil phosphoribosyltransferase: pyrR (PSHI2_02710).
  Thiamin diphosphate <=> Thiamin monophosphate. Thiamin diphosphate + H2O <=> Thiamin monophosphate + Orthophosphate (R00615, EC 3.6.1.-). Catalysed by ribosome biogenesis GTPase / thiamine phosphate phosphatase: rsgA.
  Thiamin diphosphate <=> Thiamin triphosphate. Thiamin diphosphate + ADP <=> Thiamin triphosphate + AMP (R11319, EC 2.7.4.3). Catalysed by adenylate kinase: adK.
  Inositol 1-phosphate <=> myo-Inositol. Inositol 1-phosphate + H2O <=> myo-Inositol + Orthophosphate (R01185, EC 3.1.3.25). Catalysed by myo-inositol-1(or 4)-monophosphatase: suhB.
  Menaquinone <=> Menaquinol. Menaquinone + H+ + NADH <=> Menaquinol + NAD+ (R02964, EC 1.6.5.2). Catalysed by NAD(P)H dehydrogenase (quinone): PSHI2_15900.
  3,4-Dihydroxybenzoate <=> 4-Carboxy-2-hydroxymuconate semialdehyde. 3,4-Dihydroxybenzoate + Oxygen <=> 4-Carboxy-2-hydroxymuconate semialdehyde (R01632, EC 1.13.11.8). Catalysed by protocatechuate 4,5-dioxygenase, alpha chain: PSHI2_17650; protocatechuate 4,5-dioxygenase, beta chain: pcaH (PSHI2_17660).
  4-Hydroxybenzoate <=> 3,4-Dihydroxybenzoate. 4-Hydroxybenzoate + Oxygen + NADPH + H+ <=> 3,4-Dihydroxybenzoate + NADP+ + H2O (R01298, EC 1.14.13.2). Catalysed by p-hydroxybenzoate 3-monooxygenase: pobA (PSHI2_17690).
  2-Polyprenyl-6-methoxyphenol <=> 2-Polyprenyl-6-methoxy-1,4-benzoquinone. 2-Polyprenyl-6-methoxyphenol + Oxygen <=> 2-Polyprenyl-6-methoxy-1,4-benzoquinone + H2O (R08773, EC 1.14.13.-). Catalysed by 2-octaprenyl-6-methoxyphenol hydroxylase: PSHI2_21650.
  2-Polyprenyl-6-methoxy-1,4-benzoquinone <=> 2-Polyprenyl-3-methyl-6-methoxy-1,4-benzoquinone. 2-Polyprenyl-6-methoxy-1,4-benzoquinone + S-Adenosyl-L-methionine <=> 2-Polyprenyl-3-methyl-6-methoxy-1,4-benzoquinone + S-Adenosyl-L-homocysteine (R08774). Catalysed by demethylmenaquinone methyltransferase / 2-methoxy-6-polyprenyl-1,4-benzoquinol methylase: ubiE.
  2-Polyprenyl-3-methyl-6-methoxy-1,4-benzoquinone <=> 2-Polyprenyl-3-methyl-5-hydroxy-6-methoxy-1,4-benzoquinone. 2-Polyprenyl-3-methyl-6-methoxy-1,4-benzoquinone + Reduced acceptor + Oxygen <=> 2-Polyprenyl-3-methyl-5-hydroxy-6-methoxy-1,4-benzoquinone + Acceptor + H2O (R08775, EC 1.14.13.-). Catalysed by 3-demethoxyubiquinol 3-hydroxylase: coq7.
  meso-2,6-Diaminoheptanedioate <=> UDP-N-acetylmuramoyl-L-alanyl-gamma-D-glutamyl-meso-2,6-diaminopimelate. ATP + UDP-N-acetylmuramoyl-L-alanyl-D-glutamate + meso-2,6-Diaminoheptanedioate <=> ADP + Orthophosphate + UDP-N-acetylmuramoyl-L-alanyl-gamma-D-glutamyl-meso-2,6-diaminopimelate (R02788, EC 6.3.2.13). Catalysed by UDP-N-acetylmuramoyl-L-alanyl-D-glutamate--2,6-diaminopimelate ligase: murE (PSHI2_01760).
  UDP-N-acetylmuramoyl-L-alanyl-gamma-D-glutamyl-meso-2,6-diaminopimelate <=> UDP-N-acetylmuramoyl-L-alanyl-D-glutamyl-6-carboxy-L-lysyl-D-alanyl-D-alanine. ATP + UDP-N-acetylmuramoyl-L-alanyl-gamma-D-glutamyl-meso-2,6-diaminopimelate + D-Alanyl-D-alanine <=> ADP + Orthophosphate + UDP-N-acetylmuramoyl-L-alanyl-D-glutamyl-6-carboxy-L-lysyl-D-alanyl-D-alanine (R04617, EC 6.3.2.10). Catalysed by UDP-N-acetylmuramoyl-tripeptide--D-alanyl-D-alanine ligase: murF (PSHI2_01770).
  UDP-N-acetylmuramoyl-L-alanyl-D-glutamyl-6-carboxy-L-lysyl-D-alanyl-D-alanine <=> Undecaprenyl-diphospho-N-acetylmuramoyl-L-alanyl-D-glutamyl-meso-2,6-diaminopimeloyl-D-alanyl-D-alanine. UDP-N-acetylmuramoyl-L-alanyl-D-glutamyl-6-carboxy-L-lysyl-D-alanyl-D-alanine + di-trans,poly-cis-Undecaprenyl phosphate <=> UMP + Undecaprenyl-diphospho-N-acetylmuramoyl-L-alanyl-D-glutamyl-meso-2,6-diaminopimeloyl-D-alanyl-D-alanine (R05630, EC 2.7.8.13). Catalysed by phospho-N-acetylmuramoyl-pentapeptide-transferase: mraY (PSHI2_01780).
  Undecaprenyl-diphospho-N-acetylmuramoyl-L-alanyl-D-glutamyl-meso-2,6-diaminopimeloyl-D-alanyl-D-alanine <=> Undecaprenyl-diphospho-N-acetylmuramoyl-(N-acetylglucosamine)-L-alanyl-D-glutamyl-meso-2,6-diaminopimeloyl-D-alanyl-D-alanine. Undecaprenyl-diphospho-N-acetylmuramoyl-L-alanyl-D-glutamyl-meso-2,6-diaminopimeloyl-D-alanyl-D-alanine + UDP-N-acetyl-alpha-D-glucosamine <=> Undecaprenyl-diphospho-N-acetylmuramoyl-(N-acetylglucosamine)-L-alanyl-D-glutamyl-meso-2,6-diaminopimeloyl-D-alanyl-D-alanine + UDP (R05032, EC 2.4.1.227). Catalysed by UDP-N-acetylglucosamine--N-acetylmuramyl-(pentapeptide) pyrophosphoryl-undecaprenol N-acetylglucosamine transferase: murG (PSHI2_01810).
